One subsystem of RU47_model (JuanJ092/RU47-modelos), a genome-scale metabolic model of an organism or community that the file does not name: 16 reactions and 24 genes.
The model file names no subsystems; reactions are grouped by the subsystem or pathway that their identifiers have in BiGG, VMH, KEGG or MetaCyc, so a group may be only a fragment of its pathway.

1. 4 hydroxybenzoate NADPHoxygen oxidoreductase  3 hydroxylating, EC 1.14.13.2, 1.14.13.33
   4-Hydroxybenzoate + H+ + NADPH + O2 => 3,4-Dihydroxybenzoate + H2O + NADP+  (cytosol)
   Genes: WP_090457498.1

2. Protocatechuate 3 4 dioxygenase, EC 1.13.11.3
   3,4-Dihydroxybenzoate + O2 => Cis,cis-Butadiene-1,2,4-tricarboxylate + 2 H+  (cytosol)
   Genes: WP_057716089.1 and WP_090453555.1

3. 3 carboxy cis cis muconate cycloisomerase, EC 5.5.1.2
   Cis,cis-Butadiene-1,2,4-tricarboxylate + H+ => 4-Carboxymuconolactone  (cytosol)
   Genes: WP_090453559.1

4. 4-CARBOXYMUCONOLACTONE-DECARBOXYLASE-RXN, EC 4.1.1.44
   4-Carboxymuconolactone + H+ => 5-Oxo-4,5-dihydrofuran-2-acetate + CO2  (cytosol)
   Genes: WP_007991919.1 or WP_008016493.1

5. Mucolactone isomerase, EC 5.3.3.4
   Mucolactone <=> 5-Oxo-4,5-dihydrofuran-2-acetate  (cytosol)
   Genes: WP_008053771.1

6. 3-oxoadipate enol-lactone hydrolase, EC 3.1.1.24
   5-Oxo-4,5-dihydrofuran-2-acetate + H2O => 3-Oxoadipate + H+  (cytosol)
   Genes: WP_090453561.1 or WP_090456298.1

7. 3-oxoadipate CoA-transferase, EC 2.8.3.6
   3-Oxoadipate + Succinyl-CoA => 3-Oxoadipyl-CoA + Succinate  (cytosol)

8. Benzoate 1,2-dioxygenase, EC 1.14.12.10
   Benzoate + H+ + NADH + O2 => Cis-1,2-Dihydroxycyclohexa-3,5-diene-1-carboxylate + NAD+  (cytosol)
   Genes: (WP_057715410.1 and WP_090454802.1 and WP_090457474.1) or (WP_057715467.1 and WP_057715469.1 and WP_090454737.1)

9. 1,2-dihydrodihydroxybenzoate dehydrogenase, EC 1.3.1.25
   Cis-1,2-Dihydroxycyclohexa-3,5-diene-1-carboxylate + NAD+ => Catechol + CO2 + NADH  (cytosol)
   Genes: WP_090454739.1

10. Catechol 1,2-dioxygenase;, EC 1.13.11.1
   Catechol + O2 => Cis,cis-Muconate + 2 H+  (cytosol)
   Genes: WP_057715471.1 or WP_090455855.1

11. Muconate cycloisomerase, EC 5.5.1.1
   Cis,cis-Muconate + H+ <=> Mucolactone  (cytosol)
   Genes: WP_167362859.1

12. Coniferyl alcohol dehydrogenase
   Coniferol + NAD+ => Coniferyl aldehyde + H+ + NADH  (cytosol)
   Genes: WP_057713737.1

13. Coniferyl aldehyde dehydrogenase, EC 1.2.1.68
   Coniferyl aldehyde + H2O + NAD+ => Ferulate + 2 H+ + NADH  (cytosol)
   Genes: WP_057712899.1

14. Dehydroshikimate dehydratase, EC 4.2.1.118
   3-Dehydroshikimate => 3,4-Dihydroxybenzoate + H2O  (cytosol)
   Genes: WP_090451533.1

15. VanillinNAD oxidoreductase, EC 1.2.1.67
   H2O + NAD+ + Vanillin => 2 H+ + NADH + Vanillate  (cytosol)

16. Vanillateoxygen oxidoreductase  demethylating, EC 1.14.13.82
   H+ + NADH + O2 + Vanillate => 3,4-Dihydroxybenzoate + Formaldehyde + H2O + NAD+  (cytosol)
   Genes: WP_090454366.1 and WP_090454422.1

Genes: WP_007991919.1, WP_008016493.1, WP_090457498.1, WP_057715410.1, WP_090454802.1, WP_090457474.1, WP_057715467.1, WP_057715469.1, WP_090454737.1, WP_090454739.1, WP_057715471.1, WP_090455855.1, WP_057713737.1, WP_057712899.1, WP_090451533.1, WP_167362859.1, WP_090453559.1, WP_008053771.1, WP_090453561.1, WP_090456298.1, WP_057716089.1, WP_090453555.1, WP_090454366.1, WP_090454422.1

Subsystem: Aromatic Compounds Degradation, B Ketoadipate pathway